Cardiolipin Biosynthesis CL(a-13:0/i-18:0/i-21:0/i-21:0)[rac] (SMP0522785)

Organism: Mus musculus
Category: Metabolite Pathway / Metabolic

Summary
Cardiolipin (CL) is an important component of the inner mitochondrial membrane where it constitutes about 20% of the total lipid composition. It is essential for the optimal function of numerous enzymes that are involved in mitochondrial energy metabolism (Wikipedia). Cardiolipin biosynthesis occurs mainly in the mitochondria, but there also exists an alternative synthesis route for CDP-diacylglycerol that takes place in the endoplasmic reticulum. This second route may supplement this pathway. All membrane-localized enzymes are coloured dark green in the image. First, dihydroxyacetone phosphate (or glycerone phosphate) from glycolysis is used by the cytosolic enzyme glycerol-3-phosphate dehydrogenase [NAD(+)] to synthesize sn-glycerol 3-phosphate. Second, the mitochondrial outer membrane enzyme glycerol-3-phosphate acyltransferase esterifies an acyl-group to the sn-1 position of sn-glycerol 3-phosphate to form 1-acyl-sn-glycerol 3-phosphate (lysophosphatidic acid or LPA). Third, the enzyme 1-acyl-sn-glycerol-3-phosphate acyltransferase converts LPA into phosphatidic acid (PA or 1,2-diacyl-sn-glycerol 3-phosphate) by esterifying an acyl-group to the sn-2 position of the glycerol backbone. PA is then transferred to the inner mitochondrial membrane to continue cardiolipin synthesis. Fourth, magnesium-dependent phosphatidate cytidylyltransferase catalyzes the conversion of PA into CDP-diacylglycerol. Fifth, CDP-diacylglycerol--glycerol-3-phosphate 3-phosphatidyltransferase synthesizes phosphatidylglycerophosphate (PGP). Sixth, phosphatidylglycerophosphatase and protein-tyrosine phosphatase dephosphorylates PGP to form phosphatidylglycerol (PG). Last, cardiolipin synthase catalyzes the synthesis of cardiolipin by transferring a phosphatidyl group from a second CDP-diacylglycerol to PG. It requires a divalent metal cation cofactor.

References
PMID 3027100, PMID 3755721, PMID 3015943, PMID 1721057, PMID 16682971, PMID 16141072